One subsystem of AGORA2 Staphylococcus aureus subsp aureus ED133, a genome-scale metabolic model of Staphylococcus aureus subsp aureus ED133, version 2.01: 32 reactions and 31 genes.

reaction | equation | compartment | EC | gene rule | PMID
6-phospho-beta-glucosidase | H2O + Salicin 6-phosphate -> 2-(Hydroxymethyl)phenol + D-Glucose 6-phosphate | cytosol | 3.2.1.86 | SAOV_RS01075 | -
alpha-D-Glucose 6-phosphate ketol-isomerase | D-Glucose 6-phosphate <-> beta-D-glucose 6-phosphate | cytosol | 5.3.1.9 | SAOV_RS04655 | -
beta-D-Glucose 6-phosphate ketol-isomerase | beta-D-glucose 6-phosphate <-> D-Fructose 6-phosphate | cytosol | 5.3.1.9 | SAOV_RS04655 | -
Phosphofructokinase | ATP + D-Fructose 6-phosphate -> ADP + D-Fructose 1,6-bisphosphate + H+ | cytosol | 2.7.1.11 | 685039.3.1760_22.peg | -
Fructose-Bisphosphate Aldolase | D-Fructose 1,6-bisphosphate <-> Dihydroxyacetone phosphate + Glyceraldehyde 3-phosphate | cytosol | 4.1.2.13 | 685039.3.2217_5.peg or 685039.3.2723_4.peg | -
Triose-Phosphate Isomerase | Dihydroxyacetone phosphate <-> Glyceraldehyde 3-phosphate | cytosol | 5.3.1.1 | 685039.3.844_45.peg | -
Glyceraldehyde-3-Phosphate Dehydrogenase | Glyceraldehyde 3-phosphate + NAD+ + phosphate <-> 3-Phospho-D-glyceroyl phosphate + H+ + NADH | cytosol | 1.2.1.12, 1.2.1.59 | - | -
Acylphosphatase | 3-Phospho-D-glyceroyl phosphate + H2O -> 3-Phospho-D-glycerate + H+ + phosphate | cytosol | 3.6.1.7 | SAOV_RS07355 | -
Phosphoglycerate Kinase | 3-Phospho-D-glycerate + ATP <-> 3-Phospho-D-glyceroyl phosphate + ADP | cytosol | 2.7.2.3 | 685039.3.843_30.peg | -
Phosphoglycerate Mutase | D-Glycerate 2-phosphate <-> 3-Phospho-D-glycerate | cytosol | 5.4.2.1, 5.4.2.11, 5.4.2.12 | 685039.3.2531_33.peg or 685039.3.845_34.peg | -
Fructose-Bisphosphatase | D-Fructose 1,6-bisphosphate + H2O -> D-Fructose 6-phosphate + phosphate | cytosol | 3.1.3.11 | 685039.3.2633_9.peg | -
Glucose-6-Phosphate Isomerase | D-Glucose 6-phosphate <-> D-Fructose 6-phosphate | cytosol | 5.3.1.9 | 685039.3.937_27.peg | -
Phosphoglucomutase | D-Glucose 1-phosphate <-> D-Glucose 6-phosphate | cytosol | 5.4.2.2, 5.4.2.5, 5.4.2.8 | - | -
Salicin 6 phosphate glucohydrolase | H2O + Salicin 6-phosphate -> 2-(Hydroxymethyl)phenol + beta-D-glucose 6-phosphate | cytosol | 3.2.1.86 | SAOV_RS01075 | -
Arbutin 6-phosphate glucohydrolase | Arbutin 6-phosphate + H2O -> D-Glucose 6-phosphate + Hydroquinone | cytosol | 3.2.1.86 | SAOV_RS01075 | -
Arbutin 6-phosphate glucohydrolase | Arbutin 6-phosphate + H2O -> beta-D-glucose 6-phosphate + Hydroquinone | cytosol | 3.2.1.86 | SAOV_RS01075 | -
alcohol dehydrogenase (ethanol) | Ethanol + NAD+ <-> Acetaldehyde + H+ + NADH | cytosol | 1.1.1.1, 1.1.1.71 | SAOV_RS03290 or SAOV_RS00495 | -
Aldehyde Dehydrogenase (Acetaldehyde, NAD) | Acetaldehyde + H2O + NAD+ -> Acetate + 2 H+ + NADH | cytosol | 1.2.1.3, 1.2.1.5 | SAOV_RS11370 or SAOV_RS10625 | -
Acetyl Coenzyme A Synthetase | Acetate + ATP + CoA -> Acetyl-CoA + AMP + Diphosphate | cytosol | 6.2.1.1 | SAOV_RS09010 | -
pyruvate dehydrogenase (dihydrolipoamide) reversible | S-Acetyldihydrolipoamide + CoA <-> Acetyl-CoA + dihydrolipoamide | cytosol | 2.3.1.12 | SAOV_RS05335 | -
pyruvate dehydrogenase (dihydrolipoamide dehydrogenase) | dihydrolipoamide + NAD+ -> H+ + lipoamide + NADH | cytosol | 1.8.1.4 | SAOV_RS07940 or SAOV_RS05340 or SAOV_RS03225 | -
Thiamin diphosphate carboxylase | Acetaldehyde + Thiamine diphosphate <-> Hydroxy ethyl Thiamin diphosphate | cytosol | - | SAOV_RS00680 | -
aldehyde dehydrogenase D glyceraldehyde NAD | D-Glyceraldehyde + H2O + NAD+ -> D-glycerate + 2 H+ + NADH | cytosol | - | SAOV_RS11370 or SAOV_RS10625 | -
6-phospho-beta-glucosidase | 6-Phospho-beta-D-glucosyl-(1,4)-D-glucose + H2O -> D-Glucose 6-phosphate + D-glucose | cytosol | 3.2.1.86 | SAOV_RS01075 | -
aldose 1-epimerase (glucose), reversible | beta D-glucose <-> D-glucose | cytosol | 5.1.3.3 | SAOV_RS12530 | -
Hexokinase (D-Glucose:ATP) | ATP + D-glucose -> ADP + D-Glucose 6-phosphate + H+ | cytosol | 2.7.1.1, 2.7.1.2 | SAOV_RS08085 | -
Enolase | D-Glycerate 2-phosphate <-> H2O + Phosphoenolpyruvate | cytosol | 4.2.1.11 | 685039.3.846_3.peg | -
Pyruvate Kinase | ADP + H+ + Phosphoenolpyruvate -> ATP + Pyruvate | cytosol | 2.7.1.40 | 685039.3.1759_36.peg | -
L-Lactate Dehydrogenase | L-lactate + NAD+ <-> H+ + NADH + Pyruvate | cytosol | 1.1.1.27 | SAOV_RS13930 or SAOV_RS00925 | -
fructose-1-phosphate kinase | ATP + D-Fructose 1-phosphate -> ADP + D-Fructose 1,6-bisphosphate + H+ | cytosol | 2.7.1.56 | SAOV_RS11795 and SAOV_RS03765 | -
ATPD-glucose 6-phosphotransferase | ATP + beta D-glucose -> ADP + beta-D-glucose 6-phosphate + H+ | cytosol | 2.7.1.1 | SAOV_RS08085 | -
Phosphofructokinase | ATP + D-Tagatose 6-phosphate -> ADP + H+ + D-Tagatose 1,6-biphosphate | cytosol | 2.7.1.11 | (SAOV_RS11795 and SAOV_RS03765) or SAOV_RS08820 | -

Genes: SAOV_RS01075, SAOV_RS09010, SAOV_RS07355, SAOV_RS03290, SAOV_RS00495, SAOV_RS11370, SAOV_RS10625, 685039.3.846_3.peg, 685039.3.2217_5.peg, 685039.3.2723_4.peg, 685039.3.2633_9.peg, SAOV_RS11795, SAOV_RS03765, SAOV_RS04655, SAOV_RS12530, SAOV_RS08085, SAOV_RS13930, SAOV_RS00925, SAOV_RS05335, SAOV_RS07940, SAOV_RS05340, SAOV_RS03225, 685039.3.1760_22.peg, SAOV_RS08820, 685039.3.937_27.peg, 685039.3.843_30.peg, 685039.3.2531_33.peg, 685039.3.845_34.peg, 685039.3.1759_36.peg, SAOV_RS00680, 685039.3.844_45.peg

Subsystem: Glycolysis/gluconeogenesis